Leptolyngbya_sp.O-77 (paromita98/RECONSTRUCTION-OF-GENOME-SCALE-METABOLIC-MODEL): succinate to cytochrome bd oxidase electron transfer
Organism: an organism or community that the file does not name
6 reactions and 2 genes.

reaction | equation | compartment | EC | gene rule | PMID
rxn08527_c0: fumarate reductase | Fumarate + Menaquinol 8 -> Succinate + Menaquinone 8 | cytosol | 1.3.5.1 | NZ_AP017367_1_1812953_1811457 | -
rxn09272_c0: fumarate reductase complex (i.e. FRD, involved in anaerobic respiration, repressed in aerobic respiration) | Succinate + Ubiquinone-8 -> Fumarate + Ubiquinol-8 | cytosol | 1.3.5.1 | NZ_AP017367_1_2051382_2053028 | -
rxn08528_c0: fumarate reductase | Fumarate + 2-Demethylmenaquinol 8 -> Succinate + 2-Demethylmenaquinone 8 | cytosol | 1.3.5.1 | NZ_AP017367_1_1812953_1811457 | -
rxn09417_c0: Succinic dehydrogenase | Succinate + Ubiquinone-6 -> Fumarate + Ubiquinol-6 | cytosol | 1.3.5.1 | NZ_AP017367_1_2051382_2053028 | -
rxn13706_c0: succinate dehydrogenase (menaquinol 7:0 proton) | Fumarate [cytosol] + mql7 [extracellular space] <-> Succinate [cytosol] + Menaquinone 7 [extracellular space] | several | 1.3.5.1 | NZ_AP017367_1_1812953_1811457 | -
rxn13707_c0: succinate dehydrogenase (methylmenaquinol 7: 0proton) | Fumarate [cytosol] + methymenaquinol 7 [extracellular space] -> Succinate [cytosol] + methylmenaquinone 7 [extracellular space] | several | 1.3.5.1 | NZ_AP017367_1_1812953_1811457 | -

Genes: NZ_AP017367_1_1812953_1811457, NZ_AP017367_1_2051382_2053028